KBase model GCF_000208385.1: Ubiquinone and other terpenoid-quinone biosynthesis
Organism: Parasphaerochaeta coccoides DSM 17374
11 reactions and 3 genes.
The model file names no subsystems; reactions are grouped by the subsystem or pathway that their identifiers have in BiGG, VMH, KEGG or MetaCyc, so a group may be only a fragment of its pathway.

- 2-Oxoglutarate + L-Tyrosine ⇌ L-Glutamate + p-hydroxyphenylpyruvate in the cytosol. L-Tyrosine:2-oxoglutarate aminotransferase (EC 2.6.1.1, 2.6.1.5, 2.6.1.57), encoded by (SPICO_RS05360 and SPICO_RS00990) or SPICO_RS07275.
- S-Adenosyl-L-methionine + 2-Octaprenyl-6-methoxy-1,4-benzoquinone → S-Adenosyl-homocysteine + H+ + 2-Octaprenyl-3-methyl-6-methoxy-1,4-benzoquinone in the cytosol. rxn03397_c0 (EC 2.1.1.201), no gene assigned.
- NADPH + O2 + H+ + 2-Octaprenyl-3-methyl-6-methoxy-1,4-benzoquinone → H2O + NADP + 2-Octaprenyl-3-methyl-5-hydroxy-6-methoxy-1,4-benzoquinone in the cytosol. 2-Octaprenyl-3-methyl-6-methoxy-1,4-benzoquinone ,NADPH2:oxygen oxidoreductase (EC 1.14.13.-), no gene assigned.
- S-Adenosyl-L-methionine + 2-Octaprenyl-3-methyl-5-hydroxy-6-methoxy-1,4-benzoquinone → S-Adenosyl-homocysteine + H+ + Ubiquinone-8 in the cytosol. 3-demethylubiquinone-9 3-o-methyltransferase (EC 2.1.1.64), no gene assigned.
- S-Adenosyl-L-methionine + 2-Octaprenyl-6-hydroxyphenol → S-Adenosyl-homocysteine + H+ + 2-Octaprenyl-6-methoxyphenol in the cytosol. S-adenosyl-L-methionine:3-(all-trans-octaprenyl)benzene-1,2-diol 2-O-methyltransferase (EC 2.1.1.222), no gene assigned.
- 4-Hydroxybenzoate + Farnesylfarnesylgeraniol → PPi + H+ + 3-Octaprenyl-4-hydroxybenzoate in the cytosol. all-trans-octaprenyl-diphosphate:4-hydroxybenzoate 3-octaprenyltransferase (EC 2.5.1.-, 2.5.1.39), no gene assigned.
- H+ + 3-Octaprenyl-4-hydroxybenzoate → CO2 + 2-Octaprenylphenol in the cytosol. 3-octaprenyl-4-hydroxybenzoate carboxy-lyase (EC 4.1.1.-), no gene assigned.
- Chorismate → Isochorismate in the cytosol. Chorismate hydroxymutase (EC 5.4.4.2, 5.4.99.6), no gene assigned.
- SHCHC → H2O + Succinylbenzoate in the cytosol. (1R,6R)-6-hydroxy-2-succinylcyclohexa-2,4-diene-1-carboxylate hydrolyase (2-succinylbenzoate-forming) (EC 4.2.1.113), no gene assigned.
- ATP + CoA + Succinylbenzoate → PPi + AMP + H+ + Succinylbenzoyl-CoA in the cytosol. O-Succinylbenzoate:CoA ligase (AMP-forming) (EC 6.2.1.26), no gene assigned.
- Succinylbenzoyl-CoA → CoA + 1-4-Dihydroxy-2-naphthoate in the cytosol. O-Succinylbenzoyl-CoA 1,4-dihydroxy-2-naphthoate-lyase (EC 4.1.3.36), no gene assigned.

Genes: SPICO_RS05360, SPICO_RS00990, SPICO_RS07275